AGORA2 Pseudomonas aeruginosa PAK: Alanine and aspartate metabolism
Organism: Pseudomonas aeruginosa PAK
11 reactions and 32 genes.
Reactions are grouped by the subsystem they have in other AGORA2 strains.

1. Alanine Racemase, EC 5.1.1.1
   L-alanine <=> D-alanine  (cytoplasm)
   Genes: 1009714.6.5471.peg or 1009714.6.5859.peg

2. D-alanine--D-alanine ligase (EC 6.3.2.4)
   2 D-alanine + ATP => ADP + D-Alanyl-D-alanine + H+ + phosphate  (cytoplasm)

3. D-Amino acid dehydrogenase, EC 1.4.99.1
   D-alanine + FAD + H2O => FADH2 + Ammonium + Pyruvate  (cytoplasm)
   Genes: WP_003098274.1 or Y880_RS25135

4. ala-L[c]:3-oxopropanoate aminotransferase, EC 2.6.1.18
   2-methyl-3-oxopropanoate + L-alanine <=> (S)-3-aminoisobutyric acid + Pyruvate  (cytoplasm)
   Genes: Y880_RS28120 or Y880_RS27275 or Y880_RS22530 or Y880_RS27705 or Y880_RS25180

5. N-Acetyl-L-Aspartate Amidohydrolase, EC 3.5.1.15
   N-acetyl-L-aspartate(2-) + H2O => Acetate + L-aspartate  (cytoplasm)
   Genes: WP_016253961.1 or Y880_RS23105

6. Argininosuccinate Synthase, EC 6.3.4.5
   L-aspartate + ATP + L-citrulline => AMP + N(omega)-(L-Arginino)succinate + H+ + Diphosphate  (cytoplasm)
   Genes: 1009714.6.1696_23.peg

7. Argininosuccinate Lyase, EC 4.3.2.1
   N(omega)-(L-Arginino)succinate <=> L-arginine + Fumarate  (cytoplasm)
   Genes: 1009714.6.1704_25.peg or 1009714.6.2699_25.peg or 1009714.6.5820_26.peg

8. Asparagine Synthase (Glutamine-Hydrolysing), EC 6.3.5.4
   L-aspartate + ATP + L-glutamine + H2O => AMP + L-asparagine + L-glutamate + H+ + Diphosphate  (cytoplasm)
   Genes: 1009714.6.1760_11.peg or 1009714.6.2080_11.peg or 1009714.6.270_11.peg or 1009714.6.3284_11.peg or 1009714.6.4203_11.peg or 1009714.6.5543_11.peg

9. L-Asparagine Amidohydrolase / Cyanoamino Acid Metabolism / Nitrogen Metabolism Ec:3.5.1.1 Ec:3.5.1.38
   L-asparagine + H2O => L-aspartate + Ammonium  (cytoplasm)
   Genes: 1009714.6.3090_16.peg or 1009714.6.4075_15.peg

10. L-aspartase, EC 4.3.1.1
   L-aspartate => Fumarate + Ammonium  (cytoplasm)
   Genes: Y880_RS04445 or Y880_RS25800 or WP_003096822.1

11. Aspartate Transaminase, EC 2.6.1.1
   2-Oxoglutarate + L-aspartate <=> L-glutamate + Oxaloacetate  (cytoplasm)
   Genes: 1009714.6.1018.peg or 1009714.6.1053.peg or 1009714.6.3338.peg or 1009714.6.3736.peg or 1009714.6.4567.peg or 1009714.6.5841.peg